4E07 (sirno/niche_expansion_data): Alanine and Aspartate Metabolism
Organism: an organism or community that the file does not name
4 reactions and 10 genes.
The model file names no subsystems; reactions are grouped by the subsystem or pathway that their identifiers have in BiGG, VMH, KEGG or MetaCyc, so a group may be only a fragment of its pathway.

- L-Alanine <=> D-Alanine in the cytosol. Alanine racemase (EC 5.1.1.1), encoded by SEED_fig_1060_8_peg_4726 or SEED_fig_1060_8_peg_572.
- 2-Oxoglutarate + L-Alanine <=> L-Glutamate + Pyruvate in the cytosol. L-alanine transaminase (EC 2.6.1.2), encoded by SEED_fig_1060_8_peg_1226.
- 2-Oxoglutarate + L-Aspartate <=> L-Glutamate + Oxaloacetate in the cytosol. Aspartate transaminase (EC 2.6.1.1), encoded by SEED_fig_1060_8_peg_1578 or SEED_fig_1060_8_peg_1760 or SEED_fig_1060_8_peg_2098 or SEED_fig_1060_8_peg_2495 or SEED_fig_1060_8_peg_3518 or SEED_fig_1060_8_peg_4443.
- L-Alanine + Oxaloacetate <=> L-Aspartate + Pyruvate in the cytosol. E L-alanine-alpha-keto acid aminotransferase (EC 2.6.1.12), encoded by SEED_fig_1060_8_peg_2295.